LPL_RA7 (Devlin-Moyer/macaw): detoxification of reactive carbonyls in chloroplasts
Organism: Lactiplantibacillus plantarum WCFS1
9 reactions and 10 genes.

- pent-1-en-3-one + NADPH + H+ => 1-pentan-3-one + NADP+ in the system. 1-penten-3-one reductase, encoded by lp_0082 or lp_1939 or lp_2346 or lp_2677 or lp_3614. PMID 21169366.
- (Z)-but-2-enal + NADPH + H+ => butan-1-al + NADP+ in the system. crotonaldehyde redutase, encoded by lp_0082 or lp_1939 or lp_2346 or lp_2677 or lp_3614. PMID 21169366.
- acrolein + NADPH + H+ => 1-propanal + NADP+ in the system. acrolein reductase, encoded by lp_0082 or lp_1939 or lp_2346 or lp_2677 or lp_3614. PMID 21169366.
- trans-4-hexen-3-one + NADPH + H+ => hexan-3-one + NADP+ in the system. trans-4-hexen-3-one reductase, encoded by lp_0082 or lp_1939 or lp_2346 or lp_2677 or lp_3614. PMID 21169366.
- but-1-en-3-one + NADPH + H+ => butan-2-one + NADP+ in the system. but-1-en-3-one reductase, encoded by lp_0082 or lp_1939 or lp_2346 or lp_2677 or lp_3614. PMID 21169366.
- acrolein + NADPH + H+ => allyl alcohol + NADP+ in the system. acrolein aldehyde reductase (EC 1.1.1.54), encoded by lp_0136.
- methylglyoxal + NADPH + H+ => acetol + NADP+ in the system. methylglyoxal reductase, encoded by lp_0136 or lp_0206 or lp_0221 or lp_2803 or lp_3489.
- NADPH + H+ + (E)-2-hexenal => NADP+ + (E)-2-hexenol in the system. trans-2-hexenal reductase;trans-2-hexenal reducatase;trans-hexenal reductase, encoded by lp_0136. PMID 21169366.
- (E)-2-pentenal + NADPH + H+ => (E)-2-pentenol + NADP+ in the system. trans-2-pentenal reductase;trans-2-pentenal reducatase;trans-pentenal reductase, encoded by lp_0136. PMID 21169366.

Genes: lp_0082, lp_1939, lp_2346, lp_2677, lp_3614, lp_0136, lp_0206, lp_0221, lp_2803, lp_3489